# De Novo Triacylglycerol Biosynthesis TG(22:0/20:2(11Z,14Z)/20:4(5Z,8Z,11Z,14Z)) (PW143789)

Organism: Mus musculus
Category: Metabolic
Propagated by homology from PW037123

## Description
A triglyceride (TG, triacylglycerol, TAG, or triacylglyceride) is an ester derived from glycerol and three fatty acids. Triglycerides are the main constituents of body fat in humans and other animals, as well as vegetable fat. They are also present in the blood to enable the bidirectional transference of adipose fat and blood glucose from the liver, and are a major component of human skin oils. (Wikipedia) De novo biosynthesis of triglycerides is also known as the phosphatidic acid pathway, and it is mainly associated with the liver and adipose tissue. All membrane-localized enzymes are coloured dark green in the image. First, dihydroxyacetone phosphate (or glycerone phosphate) from glycolysis is used by the cytosolic enzyme glycerol-3-phosphate dehydrogenase [NAD(+)] to synthesize sn-glycerol 3-phosphate. Second, the mitochondrial outer membrane enzyme glycerol-3-phosphate acyltransferase esterifies an acyl-group to the sn-1 position of sn-glycerol 3-phosphate to form 1-acyl-sn-glycerol 3-phosphate (lysophosphatidic acid or LPA). The next three steps are localized to the endoplasmic reticulum membrane. The enzyme 1-acyl-sn-glycerol-3-phosphate acyltransferase converts LPA into phosphatidic acid (1,2-diacyl-sn-glycerol 3-phosphate) by esterifying an acyl-group to the sn-2 position of the glycerol backbone. Next, magnesium-dependent phosphatidate phosphatase catalyzes the conversion of phosphatidic acid into diacylglycerol. Last, the enzyme diacylglycerol O-acyltransferase synthesizes triacylglycerol from diacylglycerol and a fatty acyl-CoA.

## Proteins
Glycerol-3-phosphate dehydrogenase [NAD(+)], cytoplasmic (Gpd1, P13707); Glycerol-3-phosphate dehydrogenase [NAD(+)], cytoplasmic (Gpd1, Q5DTS5); Glycerol-3-phosphate acyltransferase; 1-acyl-sn-glycerol-3-phosphate acyltransferase

## Genes in the diagram
Gpam, Agpat1, Lpin1, Dgat1

## Metabolites
Arachidonyl-CoA; Coenzyme A; DG(22:0/20:2(11Z,14Z)/0:0); Dihydroxyacetone phosphate; Docosanoyl-CoA; Eicosadienoyl-CoA; Glycerol 3-phosphate; Hydrogen Ion; LysoPA(22:0/0:0); NAD; NADH; PA(22:0/20:2(11Z,14Z)); Phosphate; TG(22:0/20:2(11Z,14Z)/20:4(5Z,8Z,11Z,14Z)); Water

## Reactions among these elements
1. Dihydroxyacetone phosphate + NADH => Glycerol 3-phosphate + NAD; catalyst: Glycerol-3-phosphate dehydrogenase [NAD(+)], cytoplasmic (Gpd1)
2. Docosanoyl-CoA + Glycerol 3-phosphate => Coenzyme A + LysoPA(22:0/0:0); catalyst: Glycerol-3-phosphate acyltransferase (Gpam)
3. LysoPA(22:0/0:0) + Eicosadienoyl-CoA => Coenzyme A + PA(22:0/20:2(11Z,14Z)); catalyst: 1-Acyl-sn-glycerol-3-phosphate acyltransferase
4. PA(22:0/20:2(11Z,14Z)) + Water => DG(22:0/20:2(11Z,14Z)/0:0) + Phosphate; catalyst: Phosphatidate phosphatase
5. DG(22:0/20:2(11Z,14Z)/0:0) + Arachidonyl-CoA => TG(22:0/20:2(11Z,14Z)/20:4(5Z,8Z,11Z,14Z)) + Coenzyme A; catalyst: Diacylglycerol O-acyltransferase